Valine, leucine and isoleucine degradation - Wolbachia endosymbiont of Drosophila santomea
KEGG pathway wer00280
Organism: Wolbachia endosymbiont of Drosophila santomea (Prokaryotes > Bacteria > Alphaproteobacteria > Wolbachia)
Genes are placed on KEGG's reference pathway by orthology. The organism may not use every step.
Only part of this genome's gene assignments is listed here.
Class: Metabolism > Amino acid metabolism

[Reactions]
- Enzyme N6-(dihydrolipoyl)lysine => Enzyme N6-(lipoyl)lysine. Enzyme N6-(dihydrolipoyl)lysine + NAD+ <=> Enzyme N6-(lipoyl)lysine + NADH + H+ (R07618, EC 1.8.1.4). Catalysed by dihydrolipoyl dehydrogenase: lpdA1 (wSan_02430), lpdA2 (wSan_04920).
- Propanoyl-CoA => (S)-Methylmalonyl-CoA. ATP + Propanoyl-CoA + HCO3- <=> ADP + Orthophosphate + (S)-Methylmalonyl-CoA (R01859, EC 6.4.1.3). Catalysed by propionyl-CoA carboxylase alpha subunit: pccA (wSan_03330); propionyl-CoA carboxylase beta subunit: pccB (wSan_08350).
